One subsystem of SRR9219867.asm1 (Gibbons-Lab/2021_microbiome_course_data), a genome-scale metabolic model of an organism or community that the file does not name: 6 reactions and 12 genes.
The model file names no subsystems; reactions are grouped by the subsystem or pathway that their identifiers have in BiGG, VMH, KEGG or MetaCyc, so a group may be only a fragment of its pathway.

1. 4HGLSD, EC 1.2.1.88
   L 4 Hydroxyglutamate semialdehyde + H2O + Nicotinamide adenine dinucleotide <=> L erythro 4 Hydroxyglutamate + 2 H+ + Nicotinamide adenine dinucleotide - reduced  (cytosol)
   Genes: k141_225_120

2. Dehydroglycine Hydratase
   Dehydroglycine + H2O + H+ => Glyoxylate + Ammonium  (cytosol)
   Genes: none (spontaneous)

3. Glyoxalate carboligase, EC 4.1.1.47
   2 Glyoxylate + H+ => 2-Hydroxy-3-oxopropanoate + CO2  (cytosol)
   Genes: k141_163_3 or k141_228_7

4. Glycolate dehydrogenase (NAD), EC 1.1.1.26, 1.1.1.29, 1.1.1.79
   Glyoxylate + H+ + Nicotinamide adenine dinucleotide - reduced => Glycolate + Nicotinamide adenine dinucleotide  (cytosol)
   Genes: k141_225_111 or k141_273_62 or k141_78_27 or k141_92_21 or (k141_21_4 and k141_21_5) or (k141_21_3 and k141_21_4 and k141_21_5)

5. Glycolate dehydrogenase (NADP), EC 1.1.1.79
   Glyoxylate + H+ + Nicotinamide adenine dinucleotide phosphate - reduced => Glycolate + Nicotinamide adenine dinucleotide phosphate  (cytosol)
   Genes: k141_225_111 or k141_92_21

6. Glycerate kinase, EC 2.7.1.31
   ATP + (R)-Glycerate => 3-Phospho-D-glycerate + ADP + H+  (cytosol)
   Genes: k141_228_1 or k141_78_26

Subsystem: Glyoxylate Metabolism